# Cardiolipin Biosynthesis CL(14:1(11Z)/16:1(11Z)/20:1(11Z)/20:1(11Z)) (PW010137)

Organism: Saccharomyces cerevisiae S288C
Source: YMDB

## Proteins
Probable 1-acyl-sn-glycerol-3-phosphate acyltransferase (SLC1, YDL052C, P33333); Glycerol-3-phosphate O-acyltransferase 1 (GPT1, YBL011W, P32784); Glycerol-3-phosphate O-acyltransferase 2 (GPT2, YKR067W, P36148); Lysophospholipid acyltransferase (ALE1, YOR175C, Q08548); CDP-diacylglycerol--glycerol-3-phosphate 3-phosphatidyltransferase (PGS1, YCL004W, P25578); Phosphatidate cytidylyltransferase (CDS1, YBR029C, P38221); Cardiolipin synthase (CRD1, YDL142C, Q07560); Lipase 5 (TGL5, YOR081C, Q12043); Lipase 4 (TGL4, YKR089C, P36165); Phosphatidylglycerophosphatase GEP4, mitochondrial (GEP4, YHR100C, P38812); Taz1p (N1NWI7); Cld1p (N1P9W4); Mitochondrial distribution and morphology protein 35 (MDM35, YKL053C-A, O60200); Mitochondrial distribution and morphology protein 10 (MDM10, YAL010C, P18409); Maintenance of mitochondrial morphology protein 1 (MMM1, YLL006W, P41800); Mitochondrial distribution and morphology protein 34 (MDM34, YGL219C, P53083); Phosphatidate cytidylyltransferase, mitochondrial (TAM41, YGR046W, P53230); Protein UPS1, mitochondrial (UPS1, YLR193C, Q05776); Lysophosphatidic acid:oleoyl-CoA acyltransferase 1 (LOA1, YPR139C, Q06508); Mitochondrial distribution and morphology protein 12 (MDM12, YOL009C, Q92328)

## Metabolites
Coenzyme A; Glycerol 3-phosphate; Pyrophosphate; LPA(16:0/0:0); Cytidine triphosphate; Palmityl-CoA; Dihydroxyacetone phosphate; Cytidine monophosphate; NADPH; NADP; hexadec-2-enoyl-CoA; palmitoyl-CoA; hydron; water; phosphate; PA(16:0/16:1(9Z)); CL(14:1(11Z)/16:1(11Z)/20:1(11Z)/20:1(11Z)); 1-MLCL(0:0/16:0/16:0/16:0); 2-MLCL(16:0/16:0/16:0/0:0); CDP-DG(14:1(11Z)/16:1(11Z)); CDP-DG(20:1(11Z)/20:1(11Z)); PA(14:1(11Z)/16:1(11Z)); PGP(14:1(11Z)/16:1(11Z)); PG(14:1(11Z)/16:1(11Z)); Glycerone phosphate

## Reactions of these enzymes among the pathway's metabolites
1. PA(14:1(11Z)/16:1(11Z)) + Hydrogen Ion + Cytidine triphosphate => Pyrophosphate + CDP-DG(14:1(11Z)/16:1(11Z)); enzyme: Phosphatidate cytidylyltransferase (CDS1), Phosphatidate cytidylyltransferase, mitochondrial (TAM41)
2. CDP-DG(14:1(11Z)/16:1(11Z)) + Glycerol 3-phosphate => PGP(14:1(11Z)/16:1(11Z)) + Hydrogen Ion + Cytidine monophosphate; enzyme: CDP-diacylglycerol--glycerol-3-phosphate 3-phosphatidyltransferase (PGS1)
3. PGP(14:1(11Z)/16:1(11Z)) + Water => Phosphate + PG(14:1(11Z)/16:1(11Z)); enzyme: Phosphatidylglycerophosphatase GEP4, mitochondrial (GEP4)
4. PG(14:1(11Z)/16:1(11Z)) + CDP-DG(20:1(11Z)/20:1(11Z)) => Cytidine monophosphate + Hydrogen Ion + CL(14:1(11Z)/16:1(11Z)/20:1(11Z)/20:1(11Z)); enzyme: Cardiolipin synthase (CRD1)
5. CL(14:1(11Z)/16:1(11Z)/20:1(11Z)/20:1(11Z)) => 1-MLCL(0:0/16:0/16:0/16:0); enzyme: Cld1p (N1P9W4)
6. 2-MLCL(16:0/16:0/16:0/0:0) => CL(14:1(11Z)/16:1(11Z)/20:1(11Z)/20:1(11Z)); enzyme: Taz1p (N1NWI7)